A KEGG organism pathway
Organism: Streptococcus suis JS14 (serotype 14) (Prokaryotes > Bacteria > Bacilli > Streptococcus)
The steps and any description are KEGG's general ones. This genome's genes are matched to them by orthology.

## Reaction sequence 1 (genes listed for only part of it)
1) GTP => Formamidopyrimidine nucleoside triphosphate. GTP + H2O <=> Formamidopyrimidine nucleoside triphosphate (R00428, EC 3.5.4.16). Catalysed by GTP cyclohydrolase IA: folE (SSUJS14_1116).
2) Formamidopyrimidine nucleoside triphosphate => 2,5-Diaminopyrimidine nucleoside triphosphate. Formamidopyrimidine nucleoside triphosphate + H2O <=> 2,5-Diaminopyrimidine nucleoside triphosphate + Formate (R05046, EC 3.5.4.16). Catalysed by GTP cyclohydrolase IA: folE.
3) 2,5-Diaminopyrimidine nucleoside triphosphate <=> 2,5-Diamino-6-(5'-triphosphoryl-3',4'-trihydroxy-2'-oxopentyl)-amino-4-oxopyrimidine (R05048, EC 3.5.4.16). Catalysed by GTP cyclohydrolase IA: folE.
4) 2,5-Diamino-6-(5'-triphosphoryl-3',4'-trihydroxy-2'-oxopentyl)-amino-4-oxopyrimidine => 7,8-Dihydroneopterin 3'-triphosphate. 7,8-Dihydroneopterin 3'-triphosphate + H2O <=> 2,5-Diamino-6-(5'-triphosphoryl-3',4'-trihydroxy-2'-oxopentyl)-amino-4-oxopyrimidine (R04639, EC 3.5.4.16). Catalysed by GTP cyclohydrolase IA: folE.
5) 7,8-Dihydroneopterin 3'-triphosphate => Dihydroneopterin phosphate. Reaction R04638. No gene is listed for this step.
6) Dihydroneopterin phosphate => 7,8-Dihydroneopterin. Reaction R04621. No gene is listed for this step.
7) 7,8-Dihydroneopterin => 6-(Hydroxymethyl)-7,8-dihydropterin. 7,8-Dihydroneopterin <=> Glycolaldehyde + 6-(Hydroxymethyl)-7,8-dihydropterin (R03504, EC 4.1.2.25). Catalysed by 7,8-dihydroneopterin aldolase/epimerase/oxygenase: SSUJS14_1114.
8) 6-(Hydroxymethyl)-7,8-dihydropterin => 6-Hydroxymethyl-7,8-dihydropterin diphosphate. ATP + 6-(Hydroxymethyl)-7,8-dihydropterin <=> AMP + 6-Hydroxymethyl-7,8-dihydropterin diphosphate (R03503, EC 2.7.6.3). Catalysed by 2-amino-4-hydroxy-6-hydroxymethyldihydropteridine diphosphokinase: SSUJS14_1113.
9) From the product of step 7: 6-(Hydroxymethyl)-7,8-dihydropterin => Dihydropteroate. 6-(Hydroxymethyl)-7,8-dihydropterin + 4-Aminobenzoate <=> Dihydropteroate + H2O (R03066, EC 2.5.1.15). Catalysed by dihydropteroate synthase: SSUJS14_1115.
10) From the product of step 8: 6-Hydroxymethyl-7,8-dihydropterin diphosphate => Dihydropteroate. 6-Hydroxymethyl-7,8-dihydropterin diphosphate + 4-Aminobenzoate <=> Diphosphate + Dihydropteroate (R03067, EC 2.5.1.15). Catalysed by dihydropteroate synthase: SSUJS14_1115.
11) Dihydropteroate => Dihydrofolate. ATP + Dihydropteroate + L-Glutamate <=> ADP + Orthophosphate + Dihydrofolate (R02237, EC 6.3.2.12, 6.3.2.17). Catalysed by dihydrofolate synthase / folylpolyglutamate synthase: SSUJS14_0053, SSUJS14_0137.
12) Dihydrofolate <=> Tetrahydrofolate. Tetrahydrofolate + NAD+ <=> Dihydrofolate + NADH + H+ (R00936, EC 1.5.1.3). Catalysed by dihydrofolate reductase: SSUJS14_0918. Alternatively: Tetrahydrofolate + NADP+ <=> Dihydrofolate + NADPH + H+ (R00939, EC 1.5.1.3). Catalysed by dihydrofolate reductase: SSUJS14_0918.

## Further reactions
  7,8-Dihydroneopterin => 7,8-Dihydroxanthopterin. 7,8-Dihydroneopterin + Oxygen <=> 7,8-Dihydroxanthopterin + Formate + Glycolaldehyde (R11037, EC 1.13.11.81). Catalysed by 7,8-dihydroneopterin aldolase/epimerase/oxygenase: SSUJS14_1114.
  7,8-Dihydroneopterin <=> 7,8-Dihydromonapterin (R11073, EC 5.1.99.8). Catalysed by 7,8-dihydroneopterin aldolase/epimerase/oxygenase: SSUJS14_1114.
  Dihydrofolate <=> Folate. Dihydrofolate + NAD+ <=> Folate + NADH + H+ (R02235, EC 1.5.1.3). Catalysed by dihydrofolate reductase: SSUJS14_0918.
  Folate => Tetrahydrofolate. Tetrahydrofolate + 2 NAD+ <=> Folate + 2 NADH + 2 H+ (R00937, EC 1.5.1.3). Catalysed by dihydrofolate reductase: SSUJS14_0918.
  Tetrahydrofolate <=> THF-L-glutamate. ATP + Tetrahydrofolate + L-Glutamate <=> ADP + Orthophosphate + THF-L-glutamate (R00942, EC 6.3.2.17). Catalysed by dihydrofolate synthase / folylpolyglutamate synthase: SSUJS14_0053, SSUJS14_0137.
  Folate => Tetrahydrofolate. Tetrahydrofolate + 2 NADP+ <=> Folate + 2 NADPH + 2 H+ (R00940, EC 1.5.1.3). Catalysed by dihydrofolate reductase: SSUJS14_0918.
  Dihydrofolate <=> Folate. Dihydrofolate + NADP+ <=> Folate + NADPH + H+ (R02236, EC 1.5.1.3). Catalysed by dihydrofolate reductase: SSUJS14_0918.
  7,8-Dihydrobiopterin => Tetrahydrobiopterin. Tetrahydrobiopterin + NADP+ <=> 7,8-Dihydrobiopterin + NADPH + H+ (R11765, EC 1.5.1.3). Catalysed by dihydrofolate reductase: SSUJS14_0918.
  THF-polyglutamate <=> THF-polyglutamate. ATP + THF-polyglutamate(n) + L-Glutamate <=> ADP + Orthophosphate + THF-polyglutamate(n+1) (R04241, EC 6.3.2.17). Catalysed by dihydrofolate synthase / folylpolyglutamate synthase: SSUJS14_0053, SSUJS14_0137.

This pathway is Folate biosynthesis - Streptococcus suis JS14 (serotype 14).
KEGG pathway sui00790
Class: Metabolism > Metabolism of cofactors and vitamins
